model_acaldus_new (ruirnunes/MicrobialCommunity): Cyanoamino acid metabolism
Organism: an organism or community that the file does not name
7 reactions and 3 genes.

1. ATP + L-Aspartate + Ammonia <=> AMP + Diphosphate + L-Asparagine (R00483__in), EC 6.3.1.1, 6.3.5.4
   L-Aspartate + Ammonia + ATP <=> Diphosphate + L-Asparagine + AMP  (inside)
   Genes: AEK57431
   KEGG R00483

2. (E)-Phenylacetaldoxime <=> (Z)-Phenylacetaldehyde oxime (R10041__in), EC 1.14.14.44
   (E)-Phenylacetaldoxime <=> (Z)-Phenylacetaldehyde oxime  (inside)
   KEGG R10041

3. (E)-2-Methylpropanal oxime <=> (Z)-2-Methylpropanal oxime (R10034__in), EC 1.14.14.41
   (E)-2-Methylpropanal oxime <=> (Z)-2-Methylpropanal oxime  (inside)
   KEGG R10034

4. 3-Cyano-L-alanine + L-Glutamate <=> gamma-Glutamyl-beta-cyanoalanine + H2O (R03970__in), EC 2.3.2.2
   L-Glutamate + 3-Cyano-L-alanine <=> H2O + gamma-Glutamyl-beta-cyanoalanine  (inside)
   Genes: AEK59560
   KEGG R03970

5. 3-Aminopropiononitrile + L-Glutamate <=> gamma-Glutamyl-beta-aminopropiononitrile + H2O (R03971__in), EC 2.3.2.2
   L-Glutamate + 3-Aminopropiononitrile <=> gamma-Glutamyl-beta-aminopropiononitrile + H2O  (inside)
   Genes: AEK59560
   KEGG R03971

6. 5,10-Methylenetetrahydrofolate + Glycine + H2O <=> Tetrahydrofolate + L-Serine (R00945__in), EC 2.1.2.1
   Glycine + H2O + 5,10-Methylenetetrahydrofolate <=> L-Serine + Tetrahydrofolate  (inside)
   Genes: AEK57229
   KEGG R00945

7. (E)-2-Methylbutanal oxime <=> (Z)-2-Methylbutanal oxime (R10030__in), EC 1.14.14.41
   (E)-2-Methylbutanal oxime <=> (Z)-2-Methylbutanal oxime  (inside)
   KEGG R10030

Genes: AEK57431, AEK59560, AEK57229